# Fatty acid degradation - Methanococcus maripaludis DSM 2067
KEGG pathway mmad00071
Organism: Methanococcus maripaludis DSM 2067 (Prokaryotes > Archaea > Methanobacteriota > Methanococcus)
The steps and any description are KEGG's general ones. This genome's genes are matched to them by orthology.
Class: Metabolism > Lipid metabolism

Reactions
* 3-Oxohexanoyl-CoA <=> Butanoyl-CoA + Acetyl-CoA. Acetyl-CoA + Butanoyl-CoA <=> CoA + 3-Oxohexanoyl-CoA (R01177, EC 2.3.1.9). Catalysed by acetyl-CoA C-acetyltransferase: MMJJ_16330.
* Acetoacetyl-CoA <=> Acetyl-CoA. 2 Acetyl-CoA <=> CoA + Acetoacetyl-CoA (R00238, EC 2.3.1.9). Catalysed by acetyl-CoA C-acetyltransferase: MMJJ_16330.
* Primary alcohol <=> Aldehyde. Primary alcohol + NAD+ <=> Aldehyde + NADH + H+ (R00623, EC 1.1.1.1). Catalysed by alcohol dehydrogenase: dhaT (MMJJ_01970).
